One subsystem of Cherry (AsaLap/PlantGEMs), a genome-scale metabolic model of an organism or community that the file does not name: 3 reactions and 14 genes.

1. tropinone reductase, putative / tropine dehydrogenase, putative, EC 1.1.1.206
   Tropinone + NADPH + H+_c → Tropine + NADP+  (cytosol)
   Genes: mRNA:PAV06_REGINAg0271791 or mRNA:PAV06_REGINAg0271781 or mRNA:PAV06_REGINAg0271731 or mRNA:PAV06_REGINAg0271751 or mRNA:PAV02_REGINAg0126381 or mRNA:000235F_QUIVER_SUBSEQ_236416-292690_OBJg0429591 or mRNA:PAV06_REGINAg0271701 or mRNA:000215F_QUIVER_SUBSEQ_101644-137062_OBJg0427641 or mRNA:000235F_QUIVER_SUBSEQ_236416-292690_OBJg0429581 or mRNA:PAV06_REGINAg0271791 or mRNA:PAV06_REGINAg0271731 or mRNA:PAV06_REGINAg0271781 or mRNA:PAV06_REGINAg0271751 or mRNA:PAV02_REGINAg0126381 or mRNA:000235F_QUIVER_SUBSEQ_236416-292690_OBJg0429591 or mRNA:PAV06_REGINAg0271701 or mRNA:000235F_QUIVER_SUBSEQ_236416-292690_OBJg0429581 or mRNA:000215F_QUIVER_SUBSEQ_101644-137062_OBJg0427641 or mRNA:PAV02_REGINAg0126381 or mRNA:PAV06_REGINAg0271791 or mRNA:PAV06_REGINAg0271781 or mRNA:000235F_QUIVER_SUBSEQ_236416-292690_OBJg0429591 or mRNA:PAV06_REGINAg0271731 or mRNA:PAV06_REGINAg0271751 or mRNA:PAV06_REGINAg0271701 or mRNA:000235F_QUIVER_SUBSEQ_236416-292690_OBJg0429581 or mRNA:000215F_QUIVER_SUBSEQ_101644-137062_OBJg0427641 or mRNA:PAV06_REGINAg0271791 or mRNA:PAV06_REGINAg0271781 or mRNA:PAV02_REGINAg0126381 or mRNA:PAV06_REGINAg0271731 or mRNA:000235F_QUIVER_SUBSEQ_236416-292690_OBJg0429591 or mRNA:PAV06_REGINAg0271701 or mRNA:PAV06_REGINAg0271791 or mRNA:PAV06_REGINAg0271781 or mRNA:000235F_QUIVER_SUBSEQ_236416-292690_OBJg0429591 or mRNA:PAV06_REGINAg0271731 or mRNA:PAV06_REGINAg0271751 or mRNA:PAV02_REGINAg0126381 or mRNA:000235F_QUIVER_SUBSEQ_236416-292690_OBJg0429581 or mRNA:PAV06_REGINAg0271701 or mRNA:000215F_QUIVER_SUBSEQ_101644-137062_OBJg0427641 or mRNA:PAV06_REGINAg0271791 or mRNA:PAV06_REGINAg0271781 or mRNA:000235F_QUIVER_SUBSEQ_236416-292690_OBJg0429591 or mRNA:PAV06_REGINAg0271731 or mRNA:PAV06_REGINAg0271751 or mRNA:PAV06_REGINAg0271781 or mRNA:PAV06_REGINAg0271791 or mRNA:000235F_QUIVER_SUBSEQ_236416-292690_OBJg0429591 or mRNA:PAV06_REGINAg0271731 or mRNA:PAV06_REGINAg0271751 or mRNA:PAV02_REGINAg0126381 or mRNA:PAV06_REGINAg0271701 or mRNA:000235F_QUIVER_SUBSEQ_236416-292690_OBJg0429581 or mRNA:000215F_QUIVER_SUBSEQ_101644-137062_OBJg0427641 or mRNA:PAV06_REGINAg0271791 or mRNA:PAV06_REGINAg0271731 or mRNA:PAV06_REGINAg0271781 or mRNA:PAV02_REGINAg0126381 or mRNA:000235F_QUIVER_SUBSEQ_236416-292690_OBJg0429591 or mRNA:PAV06_REGINAg0271701 or mRNA:PAV06_REGINAg0271751 or mRNA:000235F_QUIVER_SUBSEQ_236416-292690_OBJg0429581 or mRNA:000215F_QUIVER_SUBSEQ_101644-137062_OBJg0427641 or mRNA:PAV06_REGINAg0271791 or mRNA:PAV02_REGINAg0126381 or mRNA:PAV06_REGINAg0271731 or mRNA:PAV06_REGINAg0271781 or mRNA:000235F_QUIVER_SUBSEQ_236416-292690_OBJg0429591 or mRNA:PAV06_REGINAg0271751 or mRNA:PAV06_REGINAg0271701 or mRNA:000215F_QUIVER_SUBSEQ_101644-137062_OBJg0427641 or mRNA:000235F_QUIVER_SUBSEQ_236416-292690_OBJg0429581 or mRNA:PAV06_REGINAg0271791 or mRNA:PAV06_REGINAg0271781 or mRNA:PAV06_REGINAg0271751 or mRNA:000235F_QUIVER_SUBSEQ_236416-292690_OBJg0429591 or mRNA:PAV06_REGINAg0271731 or mRNA:PAV06_REGINAg0271701 or mRNA:PAV02_REGINAg0126381 or mRNA:000235F_QUIVER_SUBSEQ_236416-292690_OBJg0429581 or mRNA:000215F_QUIVER_SUBSEQ_101644-137062_OBJg0427641 or mRNA:PAV02_REGINAg0126381 or mRNA:PAV06_REGINAg0271791 or mRNA:PAV06_REGINAg0271781 or mRNA:PAV06_REGINAg0271731 or mRNA:000235F_QUIVER_SUBSEQ_236416-292690_OBJg0429591 or mRNA:PAV06_REGINAg0271751 or mRNA:PAV06_REGINAg0271701 or mRNA:000215F_QUIVER_SUBSEQ_101644-137062_OBJg0427641 or mRNA:000235F_QUIVER_SUBSEQ_236416-292690_OBJg0429581

2. copper amine oxidase, putative, EC 1.4.3.21
   N-Methylputrescine + Oxygen_c → 1-Methylpyrrolinium + H2O2 + NH3_c  (cytosol)
   Genes: mRNA:PAV05_REGINAg0252171 or mRNA:000319F_QUIVER_OBJg0436841 or mRNA:PAV01_REGINAg0001791 or mRNA:PAV01_REGINAg0001771 or mRNA:PAV01_REGINAg0001781

3. copper amine oxidase, putative, EC 1.4.3.21
   Cadaverine + H2O_c + Oxygen_c → 5-Aminopentanal + NH3_c + H2O2  (cytosol)
   Genes: mRNA:PAV05_REGINAg0252171 or mRNA:000319F_QUIVER_OBJg0436841 or mRNA:PAV01_REGINAg0001791 or mRNA:PAV01_REGINAg0001771 or mRNA:PAV01_REGINAg0001781

Genes: mRNA:PAV06_REGINAg0271791, mRNA:PAV06_REGINAg0271781, mRNA:PAV06_REGINAg0271731, mRNA:PAV06_REGINAg0271751, mRNA:PAV02_REGINAg0126381, mRNA:000235F_QUIVER_SUBSEQ_236416-292690_OBJg0429591, mRNA:PAV06_REGINAg0271701, mRNA:000215F_QUIVER_SUBSEQ_101644-137062_OBJg0427641, mRNA:000235F_QUIVER_SUBSEQ_236416-292690_OBJg0429581, mRNA:PAV05_REGINAg0252171, mRNA:000319F_QUIVER_OBJg0436841, mRNA:PAV01_REGINAg0001791, mRNA:PAV01_REGINAg0001771, mRNA:PAV01_REGINAg0001781

Subsystem: Alkaloid biosynthesis II